One subsystem of AGORA2 Bacillus cereus BAG6O 2, a genome-scale metabolic model of Bacillus cereus BAG6O 2, version 2.01: 3 reactions and 4 genes.

1. RE3351C
   5-Hydroxyisourate + H2O ⇌ (R)-Allantoin + CO2  (cytosol)

2. triphosphoribosyl-dephospho-CoA synthase
   ATP + Dephospho-CoA + H+ ⇌ Adenine + 2-(5-triphosphoribosyl)-3-dephospho-CoA  (cytosol)
   Genes: IEM_RS06955 or WP_002113046.1 or IEM_RS13805

3. Peptide-methionine thioredoxin-disulfide S-oxidoreductase
   H2O + Peptide-L-methionine + Oxidized thioredoxin ⇌ Peptide-L-methionine (R)-S-oxide + Reduced thioredoxin  (cytosol)
   Genes: IEM_RS14400

Subsystem: Others